Fatty Acid Degradation in an organism or community that the file does not name
Subsystem of iMK_draft04 (jdtibochab/sensitivityAnalysis), a genome-scale metabolic model of an organism or community that the file does not name. It holds 5 reactions and 17 genes.
The model file names no subsystems; reactions are grouped by the subsystem or pathway that their identifiers have in BiGG, VMH, KEGG or MetaCyc, so a group may be only a fragment of its pathway.

- FAD + Palmitoyl-CoA (n-C16:0CoA) -> FADH2 + Trans-Hexadec-2-enoyl-CoA in the mitochondria. Acyl-CoA dehydrogenase (16:0), encoded by CylT000675-RA or CylT004272-RA or CylT004328-RA or CylT007523-RA or CylT010129-RA. Reaction included by getModelFromHomology
- NAD+ + Octanoyl-CoA (n-C8:0CoA) -> H+ + NADH + Trans-Oct-2-enoyl-CoA in the cytosol. Acyl-CoA dehydrogenase (octanoyl-CoA) (EC 1.3.99.3), encoded by CylT004946-RA or CylT005381-RA or CylT007523-RA or CylT007659-RA or CylT013138-RA or CylT013192-RA.
- NAD+ + Tetradecanoyl-CoA (n-C14:0CoA) -> H+ + NADH + Trans-Tetradec-2-enoyl-CoA in the cytosol. Acyl-CoA dehydrogenase (tetradecanoyl-CoA) (EC 1.3.99.3), encoded by CylT004946-RA or CylT005381-RA or CylT007523-RA or CylT007659-RA or CylT013138-RA or CylT013192-RA.
- H2O + Trans Hexacos 2 enoyl CoA <-> S 3 Hydroxyhexacosyl CoA in the peroxisome/glyoxysome. 3 hydroxyacyl CoA dehydratase  3 hydroxyhexacosyl CoA   peroxisomal (EC 4.2.1.17), encoded by CylT007175-RA or CylT010979-RA or CylT013616-RA or CylT013788-RA or CylT019833-RA or CylT030153-RA.
- NAD+ + S 3 Hydroxyhexacosyl CoA <-> H+ + NADH + 3 Oxohexacosyl CoA in the peroxisome/glyoxysome. 3 hydroxyacyl CoA dehydrogenase  3 oxohexacosyl CoA   peroxisomal (EC 1.1.1.35), encoded by CylT001314-RA.

Genes: CylT000675-RA, CylT004272-RA, CylT004328-RA, CylT007523-RA, CylT010129-RA, CylT004946-RA, CylT005381-RA, CylT007659-RA, CylT013138-RA, CylT013192-RA, CylT007175-RA, CylT010979-RA, CylT013616-RA, CylT013788-RA, CylT019833-RA, CylT030153-RA, CylT001314-RA